One subsystem of Model Exported from COBRA Toolbox (hongzhonglu/yeast_GEM_multi_omics_analysis), a genome-scale metabolic model of Saccharomyces cerevisiae S288C: 9 reactions and 6 genes.

1. D-arabinono-1,4-lactone oxidase
   D-arabinono-1,4-lactone + oxygen → dehydro-D-arabinono-1,4-lactone + H+ + hydrogen peroxide  (cytoplasm)
   Genes: ALO1
   Note: model.S(601,283) curated (PR #222) | rxnDirection curated (PR #227)

2. S-formylglutathione hydralase
   H2O + S-formylglutathione → formate + glutathione + H+  (cytoplasm)
   Genes: YJL068C
   Note: rxnDirection curated (PR #227)

3. 2-Deoxy-D-glucose 6-phosphate phosphohydrolase
   H2O + 2-deoxy-D-glucose 6-phosphate ⇌ phosphate + 2-deoxy-D-glucose  (cytoplasm)
   Genes: DOG2 or DOG1
   Note: added after new annotation (PR #142)

4. 4-nitrophenyl phosphate phosphohydrolase
   H2O + 4-nitrophenyl phosphate ⇌ H+ + phosphate + 4-nitrophenol  (cytoplasm)
   Genes: PHO13
   Note: added after new annotation (PR #142)

5. beta-glucosidase (methyl-alpha-D-glucoside)
   H2O + methyl alpha-D-glucopyranoside ⇌ D-glucose + methanol  (cytoplasm)

6. arabinose reductase (D-arabinose)
   D-arabinose + H+ + NADPH → NADP(+) + D-arabinitol  (cytoplasm)
   Note: added after the Biolog update (PR #149); D-arabinose_C Source

7. Carboxylic ester hydrolases
   acetate + H+ + Hydroquinone → H2O + 4-hydroxyphenyl acetate  (cytoplasm)
   Note: metabolites observed in metabolomics data (PR #156)

8. 3-oxopropanoate carboxy-lyase
   H+ + 3-oxopropanoate → acetaldehyde + CO2  (cytoplasm)
   Note: metabolites observed in metabolomics data (PR #156)

9. D-ribulokinase
   ATP + D-ribulose ⇌ ADP + D-ribulose 5-phosphate + H+  (cytoplasm)
   Genes: YDR109C
   Note: New rxns from databases curation (PR #304)

Subsystem: Alternate carbon metabolism